# Cardiolipin Biosynthesis CL(i-12:0/a-17:0/a-25:0/a-21:0)[rac] (SMP0367210)

Organism: Homo sapiens
Category: Metabolite Pathway / Metabolic

## Description
Cardiolipin (CL) is an important component of the inner mitochondrial membrane where it constitutes about 20% of the total lipid composition. It is essential for the optimal function of numerous enzymes that are involved in mitochondrial energy metabolism (Wikipedia). Cardiolipin biosynthesis occurs mainly in the mitochondria, but there also exists an alternative synthesis route for CDP-diacylglycerol that takes place in the endoplasmic reticulum. This second route may supplement this pathway. All membrane-localized enzymes are coloured dark green in the image. First, dihydroxyacetone phosphate (or glycerone phosphate) from glycolysis is used by the cytosolic enzyme glycerol-3-phosphate dehydrogenase [NAD(+)] to synthesize sn-glycerol 3-phosphate. Second, the mitochondrial outer membrane enzyme glycerol-3-phosphate acyltransferase esterifies an acyl-group to the sn-1 position of sn-glycerol 3-phosphate to form 1-acyl-sn-glycerol 3-phosphate (lysophosphatidic acid or LPA). Third, the enzyme 1-acyl-sn-glycerol-3-phosphate acyltransferase converts LPA into phosphatidic acid (PA or 1,2-diacyl-sn-glycerol 3-phosphate) by esterifying an acyl-group to the sn-2 position of the glycerol backbone. PA is then transferred to the inner mitochondrial membrane to continue cardiolipin synthesis. Fourth, magnesium-dependent phosphatidate cytidylyltransferase catalyzes the conversion of PA into CDP-diacylglycerol. Fifth, CDP-diacylglycerol--glycerol-3-phosphate 3-phosphatidyltransferase synthesizes phosphatidylglycerophosphate (PGP). Sixth, phosphatidylglycerophosphatase and protein-tyrosine phosphatase dephosphorylates PGP to form phosphatidylglycerol (PG). Last, cardiolipin synthase catalyzes the synthesis of cardiolipin by transferring a phosphatidyl group from a second CDP-diacylglycerol to PG. It requires a divalent metal cation cofactor.

## Proteins
Glycerol-3-phosphate dehydrogenase [NAD(+)], cytoplasmic (GPD1, P21695); 1-Acyl-sn-glycerol-3-phosphate acyltransferase epsilon (AGPAT5, Q9NUQ2); Phosphatidate cytidylyltransferase 2 (CDS2, O95674); CDP-diacylglycerol--glycerol-3-phosphate 3-phosphatidyltransferase, mitochondrial (PGS1, Q32NB8); Phosphatidylglycerophosphatase and protein-tyrosine phosphatase 1 (PTPMT1, Q8WUK0); Cardiolipin synthase (CRLS1, Q9UJA2); Glycerol-3-phosphate acyltransferase

## Genes in the diagram
GPAM

## Metabolites
Anteisoheptadecanoyl-CoA; CDP-DG(a-25:0/a-21:0); CDP-DG(i-12:0/a-17:0); Coenzyme A; Cytidine monophosphate; Cytidine triphosphate; Dihydroxyacetone phosphate; Glycerol 3-phosphate; Hydrogen Ion; Isododecanoyl-CoA; LysoPA(i-12:0/0:0); NAD; NADH; PA(i-12:0/a-17:0); PG(16:0/16:0); PGP(i-12:0/a-17:0); Phosphate; Pyrophosphate; Water

## Reactions among these elements
1. Dihydroxyacetone phosphate + NADH => Glycerol 3-phosphate + NAD; catalyst: Glycerol-3-phosphate dehydrogenase [NAD(+)], cytoplasmic (GPD1)
2. Isododecanoyl-CoA + Glycerol 3-phosphate => Coenzyme A + LysoPA(i-12:0/0:0); catalyst: Glycerol-3-phosphate acyltransferase (GPAM)
3. LysoPA(i-12:0/0:0) + Anteisoheptadecanoyl-CoA => PA(i-12:0/a-17:0) + Coenzyme A; catalyst: 1-Acyl-sn-glycerol-3-phosphate acyltransferase epsilon (AGPAT5)
4. Cytidine triphosphate + PA(i-12:0/a-17:0) => Pyrophosphate + CDP-DG(i-12:0/a-17:0); catalyst: Phosphatidate cytidylyltransferase 2 (CDS2)
5. CDP-DG(i-12:0/a-17:0) + Glycerol 3-phosphate => PGP(i-12:0/a-17:0) + Cytidine monophosphate; catalyst: CDP-diacylglycerol--glycerol-3-phosphate 3-phosphatidyltransferase, mitochondrial (PGS1)

## References
PMID 16678169, PMID 21173190, PMID 22409430, PMID 16460752, PMID 24549054, PMID 7772607, PMID 14702039, PMID 17974005